One subsystem of 214856.0 (lanl/friendlyNets), a genome-scale metabolic model of Alistipes finegoldii: 9 reactions and 7 genes.
The model file names no subsystems; reactions are grouped by the subsystem or pathway that their identifiers have in BiGG, VMH, KEGG or MetaCyc, so a group may be only a fragment of its pathway.

reaction | equation | compartment | EC | gene rule | PMID
5-methyltetrahydrofolate:NADP+ oxidoreductase | NADP + 5-Methyltetrahydrofolate <-> NADPH + 5-10-Methylenetetrahydrofolate + H+ | cytosol | 1.5.1.20 | BDF64885.1 | -
5,10-methylenetetrahydrofolate:NADP+ oxidoreductase | NADP + 5-10-Methylenetetrahydrofolate <-> 5-10-Methenyltetrahydrofolate + NADPH | cytosol | 1.5.1.5 | BDF63063.1 | -
5,10-Methenyltetrahydrofolate 5-hydrolase(decyclizing) | H2O + 5-10-Methenyltetrahydrofolate <-> H+ + 10-Formyltetrahydrofolate | cytosol | 3.5.4.9 | BDF63063.1 | -
5-Formiminotetrahydrofolate ammonia-lyase (cyclizing) | NH3 + 5-10-Methenyltetrahydrofolate -> 5-Formiminotetrahydrofolate + 2 H+ | cytosol | 4.3.1.4 | BDF65714.1 | -
rxn03005 | N-Formyl-GAR + 2 H+ + Tetrahydrofolate <-> GAR + H2O + 5-10-Methenyltetrahydrofolate | cytosol | 2.1.2.2 | BDF63067.1 | -
S-Aminomethyldihydrolipoylprotein:(6S)-tetrahydrofolate aminomethyltransferase (ammonia-forming) | H2O + 5-10-Methenyltetrahydrofolate <-> H+ + 5-Formyltetrahydrofolate | cytosol | 2.1.2.10 | BDF65760.1 | -
5-Formyltetrahydrofolate cyclo-ligase (ADP-forming) | 5-Formyltetrahydrofolate + ATP -> ADP + Phosphate + 5-10-Methenyltetrahydrofolate | cytosol | 6.3.3.2 | BDF63129.1 | -
5,6,7,8-Tetrahydrofolate:NADP+ oxidoreductase | NADP + Tetrahydrofolate <-> NADPH + H+ + Dihydrofolate | cytosol | 1.5.1.3 | BDF63210.1 | -
Dihydrofolate:NADP+ oxidoreductase | Dihydrofolate + NADP <-> Folate + NADPH + H+ | cytosol | 1.5.1.3 | BDF63210.1 | -

Genes: BDF64885.1, BDF63063.1, BDF65714.1, BDF63129.1, BDF63067.1, BDF65760.1, BDF63210.1

Subsystem: One carbon pool by folate